# Cardiolipin Biosynthesis CL(15:0/15:0/20:0/i-20:0) (SMP0204458)

Organism: Homo sapiens
Category: Metabolite Pathway / Metabolic

## Description
Cardiolipin (CL) is an important component of the inner mitochondrial membrane where it constitutes about 20% of the total lipid composition. It is essential for the optimal function of numerous enzymes that are involved in mitochondrial energy metabolism (Wikipedia). Cardiolipin biosynthesis occurs mainly in the mitochondria, but there also exists an alternative synthesis route for CDP-diacylglycerol that takes place in the endoplasmic reticulum. This second route may supplement this pathway. All membrane-localized enzymes are coloured dark green in the image. First, dihydroxyacetone phosphate (or glycerone phosphate) from glycolysis is used by the cytosolic enzyme glycerol-3-phosphate dehydrogenase [NAD(+)] to synthesize sn-glycerol 3-phosphate. Second, the mitochondrial outer membrane enzyme glycerol-3-phosphate acyltransferase esterifies an acyl-group to the sn-1 position of sn-glycerol 3-phosphate to form 1-acyl-sn-glycerol 3-phosphate (lysophosphatidic acid or LPA). Third, the enzyme 1-acyl-sn-glycerol-3-phosphate acyltransferase converts LPA into phosphatidic acid (PA or 1,2-diacyl-sn-glycerol 3-phosphate) by esterifying an acyl-group to the sn-2 position of the glycerol backbone. PA is then transferred to the inner mitochondrial membrane to continue cardiolipin synthesis. Fourth, magnesium-dependent phosphatidate cytidylyltransferase catalyzes the conversion of PA into CDP-diacylglycerol. Fifth, CDP-diacylglycerol--glycerol-3-phosphate 3-phosphatidyltransferase synthesizes phosphatidylglycerophosphate (PGP). Sixth, phosphatidylglycerophosphatase and protein-tyrosine phosphatase dephosphorylates PGP to form phosphatidylglycerol (PG). Last, cardiolipin synthase catalyzes the synthesis of cardiolipin by transferring a phosphatidyl group from a second CDP-diacylglycerol to PG. It requires a divalent metal cation cofactor.

## References
PMID 16678169, PMID 21173190, PMID 22409430, PMID 16460752, PMID 24549054, PMID 7772607, PMID 14702039, PMID 17974005